EMBL GEMs Kurthia senegalensis type strain JC8E: Phosphate and sulfur
Organism: Kurthia senegalensis type strain JC8E
3 reactions and 2 genes.
The model file names no subsystems; reactions are grouped by the subsystem or pathway that their identifiers have in BiGG, VMH, KEGG or MetaCyc, so a group may be only a fragment of its pathway.

reaction | equation | compartment | EC | gene rule | PMID
FDMO2_1: FMN dependent monooxygenase  butanesulfonate | O2 + Butanesulfonate + Flavin mononucleotide reduced => Butanal + FMN + H+ + H2O + Sulfite | cytosol | - | - | -
SULR_1: Sulfite reductase  NADPH2 | 4 H+ + 3 NADPH + Sulfite => 3 H2O + Hydrogen sulfide + 3 NADP+ | cytosol | 1.8.1.2 | WP_010303032.1 or WP_010303036.1 | -
FDMO4_1: FMN dependent monooxygenase  taurine | O2 + Taurine + Flavin mononucleotide reduced => FMN + H+ + H2O + Sulfite + Aminoacetaldehyde | cytosol | - | - | -